One subsystem of Path2Models BMID000000141205, a genome-scale metabolic model of Sulfolobus islandicus (strain L.S.2.15 / Lassen #1): 6 reactions and 10 genes.
The model assigns no subsystems; reactions are grouped by the KEGG pathway of their KEGG reaction, so a group may be only a fragment of its pathway. Arrows are two-way because the pipeline did not curate directions.

1. beta-D-glucuronoside glucuronosohydrolase, EC 3.2.1.31
   acceptor beta-D-glucuronoside + H2O ⇌ D-glucopyranuronate + a primary alcohol  (intracellular)
   Genes: LS215_RS12400
   KEGG R01478

2. UTP:alpha-D-glucose-1-phosphate uridylyltransferase, EC 2.7.7.9
   H(+) + diphosphate(3-) + UDP-D-glucose(2-) ⇌ H(+) + UTP (3-) + alpha-D-glucose 1-phosphate(2-)  (intracellular)
   Genes: LS215_RS05000 or MetaCyc_GHOW_1049_MONOMER or MetaCyc_GHOW_2398_MONOMER
   KEGG R00289

3. UDP-glucose:NAD+ 6-oxidoreductase, EC 1.1.1.22
   H2O + UDP-D-glucose(2-) + 2 NAD(+) ⇌ 3 H(+) + 2 NADH(2-) + UDP-alpha-D-glucuronate(3-)  (intracellular)
   Genes: LS215_RS05005 or MetaCyc_GHOW_1050_MONOMER
   KEGG R00286

4. 2,5-dioxopentanoate:NADP+ 5-oxidoreductase, EC 1.2.1.-, 1.2.1.26, 1.2.1.3
   H2O + NADP(+) + 2,5-dioxopentanoate ⇌ 2 H(+) + 2-oxoglutarate + NADPH  (intracellular)
   Genes: aldhT
   KEGG R00264

5. D-altronate hydro-lyase (2-dehydro-3-deoxy-D-gluconate-forming), EC 4.2.1.7
   H2O + 2-dehydro-3-deoxy-D-gluconate ⇌ D-altronate  (intracellular)
   Genes: MetaCyc_GHOW_501_MONOMER or MetaCyc_GHOW_502_MONOMER
   KEGG R01540

6. 3-dehydro-L-gulonate-6-phosphate carboxy-lyase, EC 4.1.1.85
   H(+) + 3-dehydro-L-gulonate 6-phosphate ⇌ L-xylulose 5-phosphate(2-) + CO(2)  (intracellular)
   Genes: MetaCyc_GHOW_2177_MONOMER
   KEGG R07125

Genes: LS215_RS12400, LS215_RS05000, MetaCyc_GHOW_1049_MONOMER, MetaCyc_GHOW_2398_MONOMER, LS215_RS05005, MetaCyc_GHOW_1050_MONOMER, aldhT, MetaCyc_GHOW_501_MONOMER, MetaCyc_GHOW_502_MONOMER, MetaCyc_GHOW_2177_MONOMER

Subsystem: Pentose and glucuronate interconversions